One subsystem of Gut microbiome atlas model msp_0305, a genome-scale metabolic model of Roseburia sp. CAG:303 (metagenomic species pangenome msp_0305): 15 reactions.
The model file names no subsystems; reactions are grouped by the subsystem or pathway that their identifiers have in BiGG, VMH, KEGG or MetaCyc, so a group may be only a fragment of its pathway.

reaction | equation | compartment | EC | gene rule | PMID
2-Hydroxybutane-1,2,4-tricarboxylate 2-oxoglutarate-lyase | H2O + Acetyl-CoA + 2-Oxoglutarate -> CoA + H+ + Homocitrate | cytosol | 2.3.3.14, 4.1.3.21 | - | -
N6-Acetyl-LL-2,6-diaminoheptanedioate amidohydrolase | H2O + N-acetyl-LL-2,6-diaminopimelate -> Acetate + LL-2,6-Diaminopimelate | cytosol | 3.5.1.47 | - | -
N-Succinyl-LL-2,6-diaminoheptanedioate amidohydrolase | H2O + N-Succinyl-L-2,6-diaminopimelate <-> Succinate + LL-2,6-Diaminopimelate | cytosol | 3.5.1.18 | - | -
LL-2,6-Diaminoheptanedioate 2-epimerase | LL-2,6-Diaminopimelate <-> meso-2,6-Diaminopimelate | cytosol | 5.1.1.7 | - | -
meso-2,6-Diaminoheptanedioate carboxy-lyase | H+ + meso-2,6-Diaminopimelate -> CO2 + L-Lysine | cytosol | 4.1.1.20 | - | -
N6-(L-1,3-Dicarboxypropyl)-L-lysine:NAD+ oxidoreductase | NADH + 2-Oxoglutarate + L-Lysine + H+ -> H2O + NAD + Saccharopine | cytosol | 1.5.1.7 | - | -
meso-2,6-diaminoheptanedioate:NADP+ oxidoreductase (deaminating) | H2O + NADP + meso-2,6-Diaminopimelate <-> NADPH + NH3 + H+ + L-2-Amino-6-oxopimelate | cytosol | 1.4.1.16 | - | -
UDP-N-acetylmuramoyl-L-alanyl-D-glutamate:meso-2,6- | ATP + meso-2,6-Diaminopimelate + UDP-N-acetylmuramoyl-L-alanyl-D-glutamate -> ADP + Phosphate + H+ + UDP-N-acetylmuramoyl-L-alanyl-D-gamma-glutamyl-meso-2-6-diaminopimelate | cytosol | 6.3.2.13 | - | -
UDP-N-acetylmuramoyl-L-alanyl-D-glutamyl-meso-2,6- | ATP + Ala-Ala + UDP-N-acetylmuramoyl-L-alanyl-D-gamma-glutamyl-meso-2-6-diaminopimelate -> ADP + Phosphate + H+ + UDP-N-acetylmuramoyl-L-alanyl-D-glutamyl-6-carboxy-L-lysyl-D-alanyl- D-alanine | cytosol | 6.3.2.10, 6.3.2.15 | - | -
LL-2,6-diaminoheptanedioate:2-oxoglutarate aminotransferase | 2-Oxoglutarate + LL-2,6-Diaminopimelate -> H2O + L-Glutamate + H+ + tetrahydrodipicolinate | cytosol | 2.6.1.83 | - | -
Acetyl-L,L-diaminopimelate aminotransferase | 2-Oxoglutarate + N-acetyl-LL-2,6-diaminopimelate <-> L-Glutamate + L-2-Acetamido-6-oxopimelate | cytosol | 2.6.1.- | - | -
N-Succinyl-L-2,6-diaminoheptanedioate:2-ocoglytarate | 2-Oxoglutarate + N-Succinyl-L-2,6-diaminopimelate <-> L-Glutamate + N-Succinyl-L-2-amino-6-oxopimelate | cytosol | 2.6.1.17 | - | -
Acetyl-CoA:L-2,3,4,5-tetrahydrodipicolinate N2-acetyltransferase | H2O + Acetyl-CoA + tetrahydrodipicolinate <-> CoA + L-2-Acetamido-6-oxopimelate | cytosol | 2.3.1.89 | - | -
2,3,4,5-Tetrahydrodipicolinate:NAD+ oxidoreductase | NAD + tetrahydrodipicolinate <-> NADH + H+ + Dihydrodipicolinate | cytosol | 1.3.1.26 | - | -
2,3,4,5-Tetrahydrodipicolinate:NADP+ oxidoreductase | NADP + tetrahydrodipicolinate <-> NADPH + H+ + Dihydrodipicolinate | cytosol | 1.3.1.26 | - | -

Subsystem: Lysine biosynthesis